Fatty acid metabolism - Kangiella aquimarina
KEGG pathway kam01212
Organism: Kangiella aquimarina (Prokaryotes > Bacteria > other Gammaproteobacteria > Kangiella)
Projected from a reference pathway through KEGG orthologs, so not all of it need apply to this organism.
Only part of this genome's gene assignments is listed here.
Class: Pathway map

[Fatty acid biosynthesis, elongation (module M00083, complete in this genome)]
Step 1: Acetyl-[acyl-carrier protein] + Malonyl-[acyl-carrier protein] => Acetoacetyl-[acp]. Acetyl-[acyl-carrier protein] + Malonyl-[acyl-carrier protein] <=> Acetoacetyl-[acp] + CO2 + Acyl-carrier protein (R04355, EC 2.3.1.179, 2.3.1.41). Catalysed by 3-oxoacyl-[acyl-carrier-protein] synthase I: SR900_02080, fabB (SR900_04415); 3-oxoacyl-[acyl-carrier-protein] synthase II: SR900_02065, fabF (SR900_08605).
Step 2: Acetoacetyl-[acp] => (3R)-3-Hydroxybutanoyl-[acyl-carrier protein]. (3R)-3-Hydroxybutanoyl-[acyl-carrier protein] + NADP+ <=> Acetoacetyl-[acp] + NADPH + H+ (R04533, EC 1.1.1.100). Catalysed by 3-oxoacyl-[acyl-carrier protein] reductase: SR900_00145, fabG (SR900_02070), fabG (SR900_08615).
Step 3: (3R)-3-Hydroxybutanoyl-[acyl-carrier protein] => But-2-enoyl-[acyl-carrier protein]. (3R)-3-Hydroxybutanoyl-[acyl-carrier protein] <=> But-2-enoyl-[acyl-carrier protein] + H2O (R04428, EC 4.2.1.59). Catalysed by 3-hydroxyacyl-[acyl-carrier protein] dehydratase / trans-2-decenoyl-[acyl-carrier protein] isomerase: fabA (SR900_04420); 3-hydroxyacyl-[acyl-carrier-protein] dehydratase: fabZ (SR900_05365).
Step 4: But-2-enoyl-[acyl-carrier protein] => Butyryl-[acp]. Butyryl-[acp] + NAD+ <=> But-2-enoyl-[acyl-carrier protein] + NADH + H+ (R04429, EC 1.3.1.9). Catalysed by enoyl-[acyl-carrier protein] reductase / trans-2-enoyl-CoA reductase (NAD+): fabV (SR900_11580).
Step 5: Butyryl-[acp] + Malonyl-[acyl-carrier protein] => 3-Oxohexanoyl-[acp]. Butyryl-[acp] + Malonyl-[acyl-carrier protein] <=> 3-Oxohexanoyl-[acp] + CO2 + Acyl-carrier protein (R04952, EC 2.3.1.179, 2.3.1.41). Catalysed by 3-oxoacyl-[acyl-carrier-protein] synthase I: SR900_02080, fabB; 3-oxoacyl-[acyl-carrier-protein] synthase II: SR900_02065, fabF.
Step 6: 3-Oxohexanoyl-[acp] => (3R)-3-Hydroxyhexanoyl-[acyl-carrier protein]. (3R)-3-Hydroxyhexanoyl-[acyl-carrier protein] + NADP+ <=> 3-Oxohexanoyl-[acp] + NADPH + H+ (R04953, EC 1.1.1.100). Catalysed by 3-oxoacyl-[acyl-carrier protein] reductase: SR900_00145, fabG.
Step 7: (3R)-3-Hydroxyhexanoyl-[acyl-carrier protein] => trans-Hex-2-enoyl-[acp]. (3R)-3-Hydroxyhexanoyl-[acyl-carrier protein] <=> trans-Hex-2-enoyl-[acp] + H2O (R04954, EC 4.2.1.59). Catalysed by 3-hydroxyacyl-[acyl-carrier protein] dehydratase / trans-2-decenoyl-[acyl-carrier protein] isomerase: fabA; 3-hydroxyacyl-[acyl-carrier-protein] dehydratase: fabZ.
Step 8: trans-Hex-2-enoyl-[acp] => Hexanoyl-[acp]. Hexanoyl-[acp] + NAD+ <=> trans-Hex-2-enoyl-[acp] + NADH + H+ (R04955, EC 1.3.1.9). Catalysed by enoyl-[acyl-carrier protein] reductase / trans-2-enoyl-CoA reductase (NAD+): fabV.
Step 9: Hexanoyl-[acp] + Malonyl-[acyl-carrier protein] => 3-Oxooctanoyl-[acp]. Hexanoyl-[acp] + Malonyl-[acyl-carrier protein] <=> 3-Oxooctanoyl-[acp] + CO2 + Acyl-carrier protein (R04957, EC 2.3.1.179, 2.3.1.41). Catalysed by 3-oxoacyl-[acyl-carrier-protein] synthase I: SR900_02080, fabB; 3-oxoacyl-[acyl-carrier-protein] synthase II: SR900_02065, fabF.
Step 10: 3-Oxooctanoyl-[acp] => (3R)-3-Hydroxyoctanoyl-[acyl-carrier protein]. (3R)-3-Hydroxyoctanoyl-[acyl-carrier protein] + NADP+ <=> 3-Oxooctanoyl-[acp] + NADPH + H+ (R04536, EC 1.1.1.100). Catalysed by 3-oxoacyl-[acyl-carrier protein] reductase: SR900_00145, fabG.
Step 11: (3R)-3-Hydroxyoctanoyl-[acyl-carrier protein] => trans-Oct-2-enoyl-[acp]. (3R)-3-Hydroxyoctanoyl-[acyl-carrier protein] <=> trans-Oct-2-enoyl-[acp] + H2O (R04537, EC 4.2.1.59). Catalysed by 3-hydroxyacyl-[acyl-carrier protein] dehydratase / trans-2-decenoyl-[acyl-carrier protein] isomerase: fabA; 3-hydroxyacyl-[acyl-carrier-protein] dehydratase: fabZ.
Step 12: trans-Oct-2-enoyl-[acp] => Octanoyl-[acp]. Octanoyl-[acp] + NAD+ <=> trans-Oct-2-enoyl-[acp] + NADH + H+ (R04958, EC 1.3.1.9). Catalysed by enoyl-[acyl-carrier protein] reductase / trans-2-enoyl-CoA reductase (NAD+): fabV.
Step 13: Octanoyl-[acp] + Malonyl-[acyl-carrier protein] => 3-Oxodecanoyl-[acp]. Octanoyl-[acp] + Malonyl-[acyl-carrier protein] <=> 3-Oxodecanoyl-[acp] + CO2 + Acyl-carrier protein (R04960, EC 2.3.1.179, 2.3.1.41). Catalysed by 3-oxoacyl-[acyl-carrier-protein] synthase I: SR900_02080, fabB; 3-oxoacyl-[acyl-carrier-protein] synthase II: SR900_02065, fabF.
Step 14: 3-Oxodecanoyl-[acp] => (3R)-3-Hydroxydecanoyl-[acyl-carrier protein]. (3R)-3-Hydroxydecanoyl-[acyl-carrier protein] + NADP+ <=> 3-Oxodecanoyl-[acp] + NADPH (R04534, EC 1.1.1.100). Catalysed by 3-oxoacyl-[acyl-carrier protein] reductase: SR900_00145, fabG.
Step 15: (3R)-3-Hydroxydecanoyl-[acyl-carrier protein] => trans-Dec-2-enoyl-[acp]. (3R)-3-Hydroxydecanoyl-[acyl-carrier protein] <=> trans-Dec-2-enoyl-[acp] + H2O (R04535, EC 4.2.1.59). Catalysed by 3-hydroxyacyl-[acyl-carrier protein] dehydratase / trans-2-decenoyl-[acyl-carrier protein] isomerase: fabA; 3-hydroxyacyl-[acyl-carrier-protein] dehydratase: fabZ.
Step 16: trans-Dec-2-enoyl-[acp] => Decanoyl-[acp]. Decanoyl-[acp] + NAD+ <=> trans-Dec-2-enoyl-[acp] + NADH + H+ (R04961, EC 1.3.1.9). Catalysed by enoyl-[acyl-carrier protein] reductase / trans-2-enoyl-CoA reductase (NAD+): fabV.
Step 17: Decanoyl-[acp] + Malonyl-[acyl-carrier protein] => 3-Oxododecanoyl-[acp]. Decanoyl-[acp] + Malonyl-[acyl-carrier protein] <=> 3-Oxododecanoyl-[acp] + CO2 + Acyl-carrier protein (R04963, EC 2.3.1.179, 2.3.1.41). Catalysed by 3-oxoacyl-[acyl-carrier-protein] synthase I: SR900_02080, fabB; 3-oxoacyl-[acyl-carrier-protein] synthase II: SR900_02065, fabF.
Step 18: 3-Oxododecanoyl-[acp] => (3R)-3-Hydroxydodecanoyl-[acyl-carrier protein]. (3R)-3-Hydroxydodecanoyl-[acyl-carrier protein] + NADP+ <=> 3-Oxododecanoyl-[acp] + NADPH + H+ (R04964, EC 1.1.1.100). Catalysed by 3-oxoacyl-[acyl-carrier protein] reductase: SR900_00145, fabG.
Step 19: (3R)-3-Hydroxydodecanoyl-[acyl-carrier protein] => trans-Dodec-2-enoyl-[acp]. (3R)-3-Hydroxydodecanoyl-[acyl-carrier protein] <=> trans-Dodec-2-enoyl-[acp] + H2O (R04965, EC 4.2.1.59). Catalysed by 3-hydroxyacyl-[acyl-carrier protein] dehydratase / trans-2-decenoyl-[acyl-carrier protein] isomerase: fabA; 3-hydroxyacyl-[acyl-carrier-protein] dehydratase: fabZ.
Step 20: trans-Dodec-2-enoyl-[acp] => Dodecanoyl-[acyl-carrier protein]. Dodecanoyl-[acyl-carrier protein] + NAD+ <=> trans-Dodec-2-enoyl-[acp] + NADH + H+ (R04724, EC 1.3.1.9). Catalysed by enoyl-[acyl-carrier protein] reductase / trans-2-enoyl-CoA reductase (NAD+): fabV.
Step 21: Dodecanoyl-[acyl-carrier protein] + Malonyl-[acyl-carrier protein] => 3-Oxotetradecanoyl-[acp]. Dodecanoyl-[acyl-carrier protein] + Malonyl-[acyl-carrier protein] <=> 3-Oxotetradecanoyl-[acp] + CO2 + Acyl-carrier protein (R04726, EC 2.3.1.179, 2.3.1.41). Catalysed by 3-oxoacyl-[acyl-carrier-protein] synthase I: SR900_02080, fabB; 3-oxoacyl-[acyl-carrier-protein] synthase II: SR900_02065, fabF.
Step 22: 3-Oxotetradecanoyl-[acp] => (3R)-3-Hydroxytetradecanoyl-[acyl-carrier protein]. (3R)-3-Hydroxytetradecanoyl-[acyl-carrier protein] + NADP+ <=> 3-Oxotetradecanoyl-[acp] + NADPH + H+ (R04566, EC 1.1.1.100). Catalysed by 3-oxoacyl-[acyl-carrier protein] reductase: SR900_00145, fabG.
Step 23: (3R)-3-Hydroxytetradecanoyl-[acyl-carrier protein] => trans-Tetradec-2-enoyl-[acp]. (3R)-3-Hydroxytetradecanoyl-[acyl-carrier protein] <=> trans-Tetradec-2-enoyl-[acp] + H2O (R04568, EC 4.2.1.59). Catalysed by 3-hydroxyacyl-[acyl-carrier protein] dehydratase / trans-2-decenoyl-[acyl-carrier protein] isomerase: fabA; 3-hydroxyacyl-[acyl-carrier-protein] dehydratase: fabZ.
Step 24: trans-Tetradec-2-enoyl-[acp] => Tetradecanoyl-[acp]. Tetradecanoyl-[acp] + NAD+ <=> trans-Tetradec-2-enoyl-[acp] + NADH + H+ (R04966, EC 1.3.1.9). Catalysed by enoyl-[acyl-carrier protein] reductase / trans-2-enoyl-CoA reductase (NAD+): fabV.
Step 25: Tetradecanoyl-[acp] + Malonyl-[acyl-carrier protein] => 3-Oxohexadecanoyl-[acp]. Tetradecanoyl-[acp] + Malonyl-[acyl-carrier protein] <=> 3-Oxohexadecanoyl-[acp] + CO2 + Acyl-carrier protein (R04968, EC 2.3.1.179, 2.3.1.41). Catalysed by 3-oxoacyl-[acyl-carrier-protein] synthase I: SR900_02080, fabB; 3-oxoacyl-[acyl-carrier-protein] synthase II: SR900_02065, fabF.
Step 26: 3-Oxohexadecanoyl-[acp] => (3R)-3-Hydroxypalmitoyl-[acyl-carrier protein]. (3R)-3-Hydroxypalmitoyl-[acyl-carrier protein] + NADP+ <=> 3-Oxohexadecanoyl-[acp] + NADPH + H+ (R04543, EC 1.1.1.100). Catalysed by 3-oxoacyl-[acyl-carrier protein] reductase: SR900_00145, fabG.
Step 27: (3R)-3-Hydroxypalmitoyl-[acyl-carrier protein] => trans-Hexadec-2-enoyl-[acp]. (3R)-3-Hydroxypalmitoyl-[acyl-carrier protein] <=> trans-Hexadec-2-enoyl-[acp] + H2O (R04544, EC 4.2.1.59). Catalysed by 3-hydroxyacyl-[acyl-carrier protein] dehydratase / trans-2-decenoyl-[acyl-carrier protein] isomerase: fabA; 3-hydroxyacyl-[acyl-carrier-protein] dehydratase: fabZ.
Step 28: trans-Hexadec-2-enoyl-[acp] => Hexadecanoyl-[acp]. Hexadecanoyl-[acp] + NAD+ <=> trans-Hexadec-2-enoyl-[acp] + NADH + H+ (R04969, EC 1.3.1.9). Catalysed by enoyl-[acyl-carrier protein] reductase / trans-2-enoyl-CoA reductase (NAD+): fabV.

[beta-Oxidation (module M00087, complete in this genome)]
Step 1: Palmitoyl-CoA => trans-Hexadec-2-enoyl-CoA. Reaction R01279.
Step 2: trans-Hexadec-2-enoyl-CoA <=> (S)-3-Hydroxyhexadecanoyl-CoA. (S)-3-Hydroxyhexadecanoyl-CoA <=> trans-Hexadec-2-enoyl-CoA + H2O (R04738, EC 4.2.1.17). Catalysed by 3-hydroxyacyl-CoA dehydrogenase / enoyl-CoA hydratase / 3-hydroxybutyryl-CoA epimerase: fadJ (SR900_04960); 3-hydroxyacyl-CoA dehydrogenase / enoyl-CoA hydratase / 3-hydroxybutyryl-CoA epimerase / enoyl-CoA isomerase: fadB (SR900_01750).
Step 3: (S)-3-Hydroxyhexadecanoyl-CoA <=> 3-Oxopalmitoyl-CoA. (S)-3-Hydroxyhexadecanoyl-CoA + NAD+ <=> 3-Oxopalmitoyl-CoA + NADH + H+ (R04737, EC 1.1.1.35). Catalysed by 3-hydroxyacyl-CoA dehydrogenase / enoyl-CoA hydratase / 3-hydroxybutyryl-CoA epimerase: fadJ; 3-hydroxyacyl-CoA dehydrogenase / enoyl-CoA hydratase / 3-hydroxybutyryl-CoA epimerase / enoyl-CoA isomerase: fadB.
Step 4: 3-Oxopalmitoyl-CoA <=> Tetradecanoyl-CoA + Acetyl-CoA. Tetradecanoyl-CoA + Acetyl-CoA <=> CoA + 3-Oxopalmitoyl-CoA (R03991, EC 2.3.1.16). Catalysed by acetyl-CoA acyltransferase: fadA (SR900_01745), fadI (SR900_04955).
Step 5: Tetradecanoyl-CoA => trans-Tetradec-2-enoyl-CoA. Reaction R03990.
Step 6: trans-Tetradec-2-enoyl-CoA <=> (S)-3-Hydroxytetradecanoyl-CoA. (S)-3-Hydroxytetradecanoyl-CoA <=> trans-Tetradec-2-enoyl-CoA + H2O (R04740, EC 4.2.1.17). Catalysed by 3-hydroxyacyl-CoA dehydrogenase / enoyl-CoA hydratase / 3-hydroxybutyryl-CoA epimerase: fadJ; 3-hydroxyacyl-CoA dehydrogenase / enoyl-CoA hydratase / 3-hydroxybutyryl-CoA epimerase / enoyl-CoA isomerase: fadB.
Step 7: (S)-3-Hydroxytetradecanoyl-CoA <=> 3-Oxotetradecanoyl-CoA. (S)-3-Hydroxytetradecanoyl-CoA + NAD+ <=> 3-Oxotetradecanoyl-CoA + NADH (R04739, EC 1.1.1.35). Catalysed by 3-hydroxyacyl-CoA dehydrogenase / enoyl-CoA hydratase / 3-hydroxybutyryl-CoA epimerase: fadJ; 3-hydroxyacyl-CoA dehydrogenase / enoyl-CoA hydratase / 3-hydroxybutyryl-CoA epimerase / enoyl-CoA isomerase: fadB.
Step 8: 3-Oxotetradecanoyl-CoA <=> Lauroyl-CoA + Acetyl-CoA. Lauroyl-CoA + Acetyl-CoA <=> CoA + 3-Oxotetradecanoyl-CoA (R03858, EC 2.3.1.16). Catalysed by acetyl-CoA acyltransferase: fadA, fadI.
Step 9: Lauroyl-CoA => 2-trans-Dodecenoyl-CoA. Reaction R03857.
Step 10: 2-trans-Dodecenoyl-CoA <=> (S)-3-Hydroxydodecanoyl-CoA. (S)-3-Hydroxydodecanoyl-CoA <=> 2-trans-Dodecenoyl-CoA + H2O (R04170, EC 4.2.1.17). Catalysed by 3-hydroxyacyl-CoA dehydrogenase / enoyl-CoA hydratase / 3-hydroxybutyryl-CoA epimerase: fadJ; 3-hydroxyacyl-CoA dehydrogenase / enoyl-CoA hydratase / 3-hydroxybutyryl-CoA epimerase / enoyl-CoA isomerase: fadB.
Step 11: (S)-3-Hydroxydodecanoyl-CoA <=> 3-Oxododecanoyl-CoA. (S)-3-Hydroxydodecanoyl-CoA + NAD+ <=> 3-Oxododecanoyl-CoA + NADH + H+ (R04741, EC 1.1.1.35). Catalysed by 3-hydroxyacyl-CoA dehydrogenase / enoyl-CoA hydratase / 3-hydroxybutyryl-CoA epimerase: fadJ; 3-hydroxyacyl-CoA dehydrogenase / enoyl-CoA hydratase / 3-hydroxybutyryl-CoA epimerase / enoyl-CoA isomerase: fadB.
Step 12: 3-Oxododecanoyl-CoA <=> Decanoyl-CoA + Acetyl-CoA. Decanoyl-CoA + Acetyl-CoA <=> CoA + 3-Oxododecanoyl-CoA (R04742, EC 2.3.1.16). Catalysed by acetyl-CoA acyltransferase: fadA, fadI.
Step 13: Decanoyl-CoA => trans-Dec-2-enoyl-CoA. Reaction R04754.
Step 14: trans-Dec-2-enoyl-CoA <=> (S)-Hydroxydecanoyl-CoA. (S)-Hydroxydecanoyl-CoA <=> trans-Dec-2-enoyl-CoA + H2O (R04744, EC 4.2.1.17). Catalysed by 3-hydroxyacyl-CoA dehydrogenase / enoyl-CoA hydratase / 3-hydroxybutyryl-CoA epimerase: fadJ; 3-hydroxyacyl-CoA dehydrogenase / enoyl-CoA hydratase / 3-hydroxybutyryl-CoA epimerase / enoyl-CoA isomerase: fadB.
Step 15: (S)-Hydroxydecanoyl-CoA <=> 3-Oxodecanoyl-CoA. Reaction R04743.
Step 16: 3-Oxodecanoyl-CoA <=> Octanoyl-CoA + Acetyl-CoA. Octanoyl-CoA + Acetyl-CoA <=> CoA + 3-Oxodecanoyl-CoA (R03778, EC 2.3.1.16). Catalysed by acetyl-CoA acyltransferase: fadA, fadI.
Step 17: Octanoyl-CoA => trans-Oct-2-enoyl-CoA. Reaction R03777.
Step 18: trans-Oct-2-enoyl-CoA <=> (S)-3-Hydroxyoctanoyl-CoA. (S)-3-Hydroxyoctanoyl-CoA <=> trans-Oct-2-enoyl-CoA + H2O (R04746, EC 4.2.1.17). Catalysed by 3-hydroxyacyl-CoA dehydrogenase / enoyl-CoA hydratase / 3-hydroxybutyryl-CoA epimerase: fadJ; 3-hydroxyacyl-CoA dehydrogenase / enoyl-CoA hydratase / 3-hydroxybutyryl-CoA epimerase / enoyl-CoA isomerase: fadB.
Step 19: (S)-3-Hydroxyoctanoyl-CoA <=> 3-Oxooctanoyl-CoA. (S)-3-Hydroxyoctanoyl-CoA + NAD+ <=> 3-Oxooctanoyl-CoA + NADH + H+ (R04745, EC 1.1.1.35). Catalysed by 3-hydroxyacyl-CoA dehydrogenase / enoyl-CoA hydratase / 3-hydroxybutyryl-CoA epimerase: fadJ; 3-hydroxyacyl-CoA dehydrogenase / enoyl-CoA hydratase / 3-hydroxybutyryl-CoA epimerase / enoyl-CoA isomerase: fadB.
Step 20: 3-Oxooctanoyl-CoA <=> Hexanoyl-CoA + Acetyl-CoA. Hexanoyl-CoA + Acetyl-CoA <=> CoA + 3-Oxooctanoyl-CoA (R04747, EC 2.3.1.16). Catalysed by acetyl-CoA acyltransferase: fadA, fadI.
Step 21: Hexanoyl-CoA => trans-Hex-2-enoyl-CoA. Hexanoyl-CoA + FAD <=> trans-Hex-2-enoyl-CoA + FADH2 (R04751, EC 1.3.8.1). Catalysed by butyryl-CoA dehydrogenase: SR900_09255.
Step 22: trans-Hex-2-enoyl-CoA <=> (S)-Hydroxyhexanoyl-CoA. (S)-Hydroxyhexanoyl-CoA <=> trans-Hex-2-enoyl-CoA + H2O (R04749, EC 4.2.1.17). Catalysed by 3-hydroxyacyl-CoA dehydrogenase / enoyl-CoA hydratase / 3-hydroxybutyryl-CoA epimerase: fadJ; 3-hydroxyacyl-CoA dehydrogenase / enoyl-CoA hydratase / 3-hydroxybutyryl-CoA epimerase / enoyl-CoA isomerase: fadB.
Step 23: (S)-Hydroxyhexanoyl-CoA <=> 3-Oxohexanoyl-CoA. (S)-Hydroxyhexanoyl-CoA + NAD+ <=> 3-Oxohexanoyl-CoA + NADH + H+ (R04748, EC 1.1.1.35). Catalysed by 3-hydroxyacyl-CoA dehydrogenase / enoyl-CoA hydratase / 3-hydroxybutyryl-CoA epimerase: fadJ; 3-hydroxyacyl-CoA dehydrogenase / enoyl-CoA hydratase / 3-hydroxybutyryl-CoA epimerase / enoyl-CoA isomerase: fadB.
Step 24: 3-Oxohexanoyl-CoA <=> Butanoyl-CoA + Acetyl-CoA. Acetyl-CoA + Butanoyl-CoA <=> CoA + 3-Oxohexanoyl-CoA (R01177, EC 2.3.1.16, 2.3.1.9). Catalysed by acetyl-CoA C-acetyltransferase: SR900_09250; acetyl-CoA acyltransferase: fadA, fadI.
Step 25: Butanoyl-CoA <=> Crotonoyl-CoA. Butanoyl-CoA + FAD <=> FADH2 + Crotonoyl-CoA (R01175, EC 1.3.8.1). Catalysed by butyryl-CoA dehydrogenase: SR900_09255.
Step 26: Crotonoyl-CoA <=> (S)-3-Hydroxybutanoyl-CoA. (S)-3-Hydroxybutanoyl-CoA <=> Crotonoyl-CoA + H2O (R03026, EC 4.2.1.17). Catalysed by 3-hydroxyacyl-CoA dehydrogenase / enoyl-CoA hydratase / 3-hydroxybutyryl-CoA epimerase: fadJ; 3-hydroxyacyl-CoA dehydrogenase / enoyl-CoA hydratase / 3-hydroxybutyryl-CoA epimerase / enoyl-CoA isomerase: fadB.
Step 27: (S)-3-Hydroxybutanoyl-CoA <=> Acetoacetyl-CoA. (S)-3-Hydroxybutanoyl-CoA + NAD+ <=> Acetoacetyl-CoA + NADH + H+ (R01975, EC 1.1.1.35). Catalysed by 3-hydroxyacyl-CoA dehydrogenase / enoyl-CoA hydratase / 3-hydroxybutyryl-CoA epimerase: fadJ; 3-hydroxyacyl-CoA dehydrogenase / enoyl-CoA hydratase / 3-hydroxybutyryl-CoA epimerase / enoyl-CoA isomerase: fadB.
Step 28: Acetoacetyl-CoA <=> Acetyl-CoA. 2 Acetyl-CoA <=> CoA + Acetoacetyl-CoA (R00238, EC 2.3.1.16, 2.3.1.9). Catalysed by acetyl-CoA C-acetyltransferase: SR900_09250; acetyl-CoA acyltransferase: fadA, fadI.

[Fatty acid biosynthesis, initiation (module M00082, complete in this genome)]
Step 1: Acetyl-CoA => Malonyl-CoA. ATP + Acetyl-CoA + HCO3- <=> ADP + Orthophosphate + Malonyl-CoA (R00742, EC 6.4.1.2). Catalysed by acetyl-CoA carboxylase, biotin carboxylase subunit: accC (SR900_00795); acetyl-CoA carboxylase carboxyl transferase subunit alpha: accA (SR900_05465); acetyl-CoA carboxylase carboxyl transferase subunit beta: accD (SR900_07305); acetyl-CoA carboxylase biotin carboxyl carrier protein: accB (SR900_00790).
Step 2: Malonyl-CoA => Malonyl-[acyl-carrier protein]. Malonyl-CoA + Acyl-carrier protein <=> CoA + Malonyl-[acyl-carrier protein] (R01626, EC 2.3.1.39). Catalysed by [acyl-carrier-protein] S-malonyltransferase: fabD (SR900_08620).
Step 3: From the substrate of step 1: Acetyl-CoA => Acetyl-[acyl-carrier protein]. Reaction R01624.
Step 4: Acetyl-[acyl-carrier protein] + Malonyl-[acyl-carrier protein] => Acetoacetyl-[acp]. Reaction R04355 (SR900_02080, fabB, SR900_02065, fabF), as in step 1 of module M00083.
  Alternative to steps 3-4: Acetyl-CoA + Malonyl-[acyl-carrier protein] => Acetoacetyl-[acp]. Acetyl-CoA + Malonyl-[acyl-carrier protein] <=> Acetoacetyl-[acp] + CoA + CO2 (R10707, EC 2.3.1.180). Catalysed by 3-oxoacyl-[acyl-carrier-protein] synthase III: SR900_08625.

[Further reactions]
  Hexadecanoic acid => Palmitoyl-CoA. ATP + Hexadecanoic acid + CoA <=> AMP + Palmitoyl-CoA + Diphosphate (R01280, EC 6.2.1.3). Catalysed by long-chain-fatty-acid---CoA ligase: SR900_07655, fadD (SR900_07740).
  Hexadecanoyl-[acp] => 3-Oxostearoyl-[acp]. Hexadecanoyl-[acp] + Malonyl-[acyl-carrier protein] <=> 3-Oxostearoyl-[acp] + Acyl-carrier protein + CO2 (R07762, EC 2.3.1.179, 2.3.1.41). Catalysed by 3-oxoacyl-[acyl-carrier-protein] synthase I: SR900_02080, fabB; 3-oxoacyl-[acyl-carrier-protein] synthase II: SR900_02065, fabF.
  3-Oxostearoyl-[acp] => (3R)-3-Hydroxyoctadecanoyl-[acyl-carrier protein]. 3-Oxostearoyl-[acp] + NADPH + H+ <=> (3R)-3-Hydroxyoctadecanoyl-[acyl-carrier protein] + NADP+ (R07763, EC 1.1.1.100). Catalysed by 3-oxoacyl-[acyl-carrier protein] reductase: SR900_00145, fabG.
  (3R)-3-Hydroxyoctadecanoyl-[acyl-carrier protein] => (2E)-Octadecenoyl-[acp]. (3R)-3-Hydroxyoctadecanoyl-[acyl-carrier protein] <=> (2E)-Octadecenoyl-[acp] + H2O (R07764, EC 2.3.1.-, 4.2.1.-). Catalysed by 3-hydroxyacyl-[acyl-carrier-protein] dehydratase: fabZ.
  Links Stearoyl-CoA and Oleoyl-CoA. Stearoyl-CoA + 2 Ferrocytochrome b5 + Oxygen + 2 H+ <=> Oleoyl-CoA + 2 Ferricytochrome b5 + 2 H2O (R02222, EC 1.14.19.1). Catalysed by stearoyl-CoA desaturase (Delta-9 desaturase): SR900_03060, SR900_05305, SR900_08995.

[Modules complete in this genome]
  beta-Oxidation, acyl-CoA synthesis (M00086)
  Fatty acid biosynthesis, initiation (M00082)
  Fatty acid biosynthesis, elongation (M00083)
  beta-Oxidation (M00087)
